290338.8 (emmamglass/ProbioticsAndWomensHealth): Pentose phosphate pathway
Organism: Citrobacter koseri ATCC BAA-895
25 reactions and 56 genes.
The model file names no subsystems; reactions are grouped by the subsystem or pathway that their identifiers have in BiGG, VMH, KEGG or MetaCyc, so a group may be only a fragment of its pathway.
Identifiers like cko:CKO_04800 are KEGG genes, often of other species, which seem to stand in for this genome's matching genes.

- Ribose 1-phosphate ⇌ alpha-D-Ribose 5-phosphate in the cytosol. Phosphoglucomutase (EC 5.4.2.2, 5.4.2.7), encoded by cko:CKO_04800 or cko:CKO_02471 or stur:STURON_00823 or cko:CKO_03408.
- D-Xylulose5-phosphate + alpha-D-Ribose 5-phosphate ⇌ Glyceraldehyde3-phosphate + Sedoheptulose7-phosphate in the cytosol. Transketolase (EC 2.2.1.1), encoded by cko:CKO_04309 or cko:CKO_00493 or cko:CKO_00329 or cko:CKO_00492 or apv:Apar_0129.
- Sedoheptulose7-phosphate + Glyceraldehyde3-phosphate ⇌ D-Erythrose4-phosphate + D-fructose-6-phosphate in the cytosol. Transaldolase (EC 2.2.1.2), encoded by cthm:CFE_0318 or lio:JL53_14880 or cko:CKO_00330 or cko:CKO_03378.
- D-Xylulose5-phosphate + D-Erythrose4-phosphate ⇌ Glyceraldehyde3-phosphate + 6-O-phosphonato-beta-D-fructofuranose in the cytosol. D-Fructose 6-phosphate:D-glyceraldehyde-3-phosphate glycolaldehyde transferase (EC 2.2.1.1), encoded by cko:CKO_04309 or cko:CKO_00493 or cko:CKO_00329 or cko:CKO_00492 or apv:Apar_0129.
- deoxyribose-5-phosphate ⇌ Acetaldehyde + Glyceraldehyde3-phosphate in the cytosol. 2-Deoxy-D-Ribose-5-Phosphate Acetaldehyde-Lyase (D-Glyceraldehyde-3-Phosphate-Forming) (EC 4.1.2.4), encoded by cko:CKO_03410 or tid:Thein_0176.
- 2-Keto-3-deoxy-6-phosphogluconate ⇌ Pyruvate + Glyceraldehyde3-phosphate in the cytosol. 2-Dehydro-3-Deoxy-D-Gluconate-6-Phosphate D-Glyceraldehyde-3-Phosphate-Lyase (EC 4.1.2.-, 4.1.2.14), encoded by cko:CKO_01116 or cko:CKO_05127 or str:Sterm_0677.
- D-arabino-6-Phospho-hex-3-ulose ⇌ 6-O-phosphonato-beta-D-fructofuranose in the cytosol. D-Arabino-Hex-3-Ulose-6-Phosphate Isomerase (EC 5.3.1.27), encoded by ast:Asulf_00974.
- deoxyribose-1-phosphate ⇌ deoxyribose-5-phosphate in the cytosol. 2-Deoxy-D-ribose 1-phosphate 1,5-phosphomutase (EC 5.4.2.7), encoded by cko:CKO_04800 or cko:CKO_03408.
- ADP + H+ + deoxyribose-5-phosphate ⇌ Thyminose + ATP in the cytosol. Deoxyribokinase (EC 2.7.1.15), encoded by ecg:E2348C_0066 or dzc:W909_18640 or cko:CKO_00092 or vga:BSQ33_03655 or psee:FRP1_20565 or mbj:KQ51_01759 or rle:pRL120009 or phau:PH4a_17015 or lne:FZC33_09500.
- ATP + 2-keto-3-deoxygluconate ⇌ ADP + H+ + 2-Dehydro-3-deoxy-D-galactonate 6-phosphate in the cytosol. ATP:2-dehydro-3-deoxy-D-gluconate 6-phosphotransferase (EC 2.7.1.45), encoded by pse:NH8B_4087 or llp:GH975_03455 or cko:CKO_05007 or cko:CKO_04968.
- D-Ribose + ATP ⇌ ADP + H+ + ribose-5-phosphate in the cytosol. Ribokinase (EC 2.7.1.15), encoded by ecg:E2348C_0066 or dzc:W909_18640 or cko:CKO_00092 or vga:BSQ33_03655 or psee:FRP1_20565 or mbj:KQ51_01759 or rle:pRL120009 or phau:PH4a_17015 or lne:FZC33_09500.
- ribose-5-phosphate + ATP ⇌ AMP + PRPP + H+ in the cytosol. 5-phosphoribose pyrophosphorylase (EC 2.7.6.1), encoded by sty:STY1906.
- Ribose 1,5-bisphosphate + ATP + H+ ⇌ ADP + PRPP in the cytosol. ATP:ribose-1,5-bisphosphate phosphotransferase (EC 2.7.4.23), encoded by cko:CKO_03776.
- ribose-5-phosphate ⇌ D-Ribulose5-phosphate in the cytosol. 5-phosphoribose isomerase (EC 5.3.1.6), encoded by sde:Sde_0612 or cko:CKO_04280 or cko:CKO_03782 or hor:Hore_17930 or pcay:FRD00_24375.
- D-Ribulose5-phosphate ⇌ D-Xylulose5-phosphate in the cytosol. Erythrose-4-Phosphate Epimerase (EC 5.1.3.1), encoded by cko:CKO_04807.
- 6-Phospho-D-gluconate + NADP ⇌ NADPH + CO2 + D-Ribulose5-phosphate in the cytosol. Phosphogluconate Dehydrogenase (Decarboxylating) (EC 1.1.1.351, 1.1.1.44), encoded by mkr:MKOR_00050 or snu:SPNA45_01674 or cko:CKO_00756.
- NADP + beta-D-Glucose 6-phosphate ⇌ NADPH + H+ + 6-phospho-D-glucono-1-5-lactone in the cytosol. 6-phosphoglucose dehydrogenase (EC 1.1.1.49), encoded by cko:CKO_01113.
- 6-phospho-D-glucono-1-5-lactone + H2O ⇌ H+ + 6-Phospho-D-gluconate in the cytosol. 6-Phosphogluconolactonase (EC 3.1.1.31), encoded by cko:CKO_02368 or scc:Spico_0154.
- 6-Phospho-D-gluconate → H2O + 2-Dehydro-3-deoxy-D-galactonate 6-phosphate in the cytosol. 6-Phospho-D-gluconate hydro-lyase(2-dehydro-3-deoxy-6-phospho-D-gluconate-forming) (EC 4.2.1.12), encoded by cko:CKO_01115.
- ATP + GLCN ⇌ ADP + H+ + 6-Phospho-D-gluconate in the cytosol. Gluconokinase (EC 2.7.1.12), encoded by cko:CKO_04856.
- Q + ALPHA-D-GLUCOSE ⇌ Gluconolactone + QH2 in the cytosol. D-glucose:ubiquinone oxidoreductase (EC 1.1.5.2), encoded by cko:CKO_00439 or cko:CKO_03243 or hma:pNG7073.
- H2O + Gluconolactone ⇌ GLCN + H+ in the cytosol. D-Glucono-1,5-lactone lactonohydrolase (EC 3.1.1.17), encoded by xhr:XJ27_10960.
- GLCN + NADP ⇌ 2-Dehydro-D-gluconate + NADPH + H+ in the cytosol. D-Gluconate:Nadp+ 2-Oxidoreductase (EC 1.1.1.215), encoded by cko:CKO_05009.
- H2O + D-Glyceraldehyde + Oxidizedferredoxin ⇌ 3 H+ + Glycerate + Reducedferredoxin in the cytosol. glyceraldehyde ferredoxin oxidoreductase (EC 1.2.7.5), encoded by gpa:GPA_25520.
- Glycerate + ATP ⇌ ADP + H+ + 2-Phospho-D-glycerate in the cytosol. ATP:(R)-glycerate 2-phosphotransferase (EC 2.7.1.-, 2.7.1.165, 2.7.1.31), encoded by cko:CKO_04521 or cko:CKO_04140.

Genes: cko:CKO_04800, cko:CKO_02471, stur:STURON_00823, cko:CKO_03408, sty:STY1906, cko:CKO_04807, cko:CKO_04521, cko:CKO_04140, mkr:MKOR_00050, snu:SPNA45_01674, cko:CKO_00756, pse:NH8B_4087, llp:GH975_03455, cko:CKO_05007, cko:CKO_04968, cthm:CFE_0318, lio:JL53_14880, cko:CKO_00330, cko:CKO_03378, cko:CKO_03410, tid:Thein_0176, cko:CKO_01116, cko:CKO_05127, str:Sterm_0677, cko:CKO_02368, scc:Spico_0154, sde:Sde_0612, cko:CKO_04280, cko:CKO_03782, hor:Hore_17930, pcay:FRD00_24375, cko:CKO_01115, cko:CKO_04309, cko:CKO_00493, cko:CKO_00329, cko:CKO_00492, apv:Apar_0129, ecg:E2348C_0066, dzc:W909_18640, cko:CKO_00092, vga:BSQ33_03655, psee:FRP1_20565, mbj:KQ51_01759, rle:pRL120009, phau:PH4a_17015, lne:FZC33_09500, cko:CKO_05009, cko:CKO_01113, cko:CKO_00439, cko:CKO_03243, hma:pNG7073, cko:CKO_03776, xhr:XJ27_10960, cko:CKO_04856, gpa:GPA_25520, ast:Asulf_00974